Organism: Mus musculus
Category: Metabolic

## Reactions and transport
1. NADH + Dihydroxyacetone phosphate + Hydrogen Ion => NAD + Glycerol 3-phosphate; catalysed by Glycerol-3-phosphate dehydrogenase [NAD(+)], cytoplasmic (Gpd1)
2. Isoeicosanoyl-CoA + Glycerol 3-phosphate => Coenzyme A + LPA(i-20:0/0:0); catalysed by Glycerol-3-phosphate acyltransferase 1, mitochondrial (Gpam)
3. Transport: LPA(i-20:0/0:0) [Mitochondrial Outer Membrane] => LPA(i-20:0/0:0) [Endoplasmic Reticulum Membrane]
4. Anteisopentadecanoyl-CoA + LPA(i-20:0/0:0) => Coenzyme A + PA(i-20:0/a-15:0); catalysed by 1-acyl-sn-glycerol-3-phosphate acyltransferase beta (Agpat2)
5. Water + PA(i-20:0/a-15:0) => DG(i-20:0/a-15:0/0:0) + Phosphate; catalysed by Phosphatidate phosphatase LPIN1 (Lpin1)
6. DG(i-20:0/a-15:0/0:0) + Isohexadecanoyl-CoA => Coenzyme A + TG(i-20:0/a-15:0/i-16:0); catalysed by Diacylglycerol O-acyltransferase 1 (Dgat1)

## Linked pathways
Glycolysis via Dihydroxyacetone phosphate

## Proteins
Diacylglycerol O-acyltransferase 1 (Dgat1, Q9Z2A7); Glycerol-3-phosphate acyltransferase 1, mitochondrial (Gpam, Q61586); Phosphatidate phosphatase LPIN1 (Lpin1, Q91ZP3); 1-acyl-sn-glycerol-3-phosphate acyltransferase beta (Agpat2, Q8K3K7); Glycerol-3-phosphate dehydrogenase [NAD(+)], cytoplasmic (Gpd1, P13707)

## Metabolites
Anteisopentadecanoyl-CoA; Coenzyme A; DG(i-20:0/a-15:0/0:0); Dihydroxyacetone phosphate; Glycerol 3-phosphate; Hydrogen Ion; Isoeicosanoyl-CoA; Isohexadecanoyl-CoA; LPA(i-20:0/0:0); NAD; NADH; PA(i-20:0/a-15:0); Phosphate; TG(i-20:0/a-15:0/i-16:0); Water

## Description
A triglyceride (TG, triacylglycerol, TAG, or triacylglyceride) is an ester derived from glycerol and three fatty acids. Triglycerides are the main constituents of body fat in humans and other animals, as well as vegetable fat. They are also present in the blood to enable the bidirectional transference of adipose fat and blood glucose from the liver, and are a major component of human skin oils (Wikipedia). De novo biosynthesis of triglycerides is also known as the phosphatidic acid pathway, and it is mainly associated with the liver and adipose tissue. All membrane-localized enzymes are coloured dark green in the image. First, dihydroxyacetone phosphate (or glycerone phosphate) from glycolysis is used by the cytosolic enzyme glycerol-3-phosphate dehydrogenase [NAD(+)] to synthesize sn-glycerol 3-phosphate. Second, the mitochondrial outer membrane enzyme glycerol-3-phosphate acyltransferase esterifies an acyl-group to the sn-1 position of sn-glycerol 3-phosphate to form 1-acyl-sn-glycerol 3-phosphate (lysophosphatidic acid or LPA). The next three steps are localized to the endoplasmic reticulum membrane. The enzyme 1-acyl-sn-glycerol-3-phosphate acyltransferase converts LPA into phosphatidic acid (1,2-diacyl-sn-glycerol 3-phosphate) by esterifying an acyl-group to the sn-2 position of the glycerol backbone. Next, magnesium-dependent phosphatidate phosphatase catalyzes the conversion of phosphatidic acid into diacylglycerol. Last, the enzyme diacylglycerol O-acyltransferase synthesizes triacylglycerol from diacylglycerol and a fatty acyl-CoA.

Pathway: De Novo Triacylglycerol Biosynthesis TG(i-20:0/a-15:0/i-16:0) (SMP0103862, PW104902)